One subsystem of Path2Models BMID000000141415, a genome-scale metabolic model of Vibrio harveyi (strain ATCC BAA-1116 / BB120): 12 reactions and 4 genes.
The model assigns no subsystems; reactions are grouped by the KEGG pathway of their KEGG reaction, so a group may be only a fragment of its pathway. Arrows are two-way because the pipeline did not curate directions.

- all-trans-beta-carotene <-> gamma-carotene in the intracellular. carotenoid beta-end group lyase (decyclizing) (EC 5.5.1.19), encoded by VIBHAR_02164.
- lycopene <-> gamma-carotene in the intracellular. carotenoid beta-end group lyase (decyclizing) (EC 5.5.1.19), encoded by VIBHAR_02164.
- delta-carotene <-> alpha-carotene in the intracellular. carotenoid beta-end group lyase (decyclizing) (EC 5.5.1.-, 5.5.1.19), encoded by VIBHAR_02164.
- 2 Geranylgeranyl diphosphate <-> diphosphate(3-) + (1R,2R,3R)-prephytoene diphosphate in the intracellular. Geranylgeranyl-diphosphate:geranylgeranyl-diphosphate geranylgeranyltransferase (EC 2.5.1.32, 2.5.1.99), encoded by VIBHAR_02163.
- diphosphate(3-) + 15-cis-phytoene <-> (1R,2R,3R)-prephytoene diphosphate in the intracellular. prephytoene diphosphate:geranylgeranyl-diphosphate geranylgeranyltransferase (EC 2.5.1.32), encoded by VIBHAR_02163.
- diphosphate(3-) + all-trans-phytoene <-> (1R,2R,3R)-prephytoene diphosphate in the intracellular. prephytoene diphosphate:geranylgeranyl-diphosphate geranylgeranyltransferase (EC 2.5.1.32, 2.5.1.99), encoded by VIBHAR_02163 or MetaCyc_GJCH_2153_MONOMER.
- beta-zeacarotene <-> 7,8-Dihydro-beta-carotene in the intracellular. carotenoid beta-end group lyase (decyclizing) (EC 5.5.1.19), encoded by VIBHAR_02164.
- neurosporene <-> beta-zeacarotene in the intracellular. carotenoid beta-end group lyase (decyclizing) (EC 5.5.1.-, 5.5.1.19), encoded by VIBHAR_02164.
- 15-cis-phytoene + an oxidized electron acceptor <-> all-trans-phytofluene + AH2 in the intracellular. 15-cis-phytoene:acceptor oxidoreductase (EC 1.3.99.-, 1.3.99.28, 1.3.99.29, 1.3.99.30, 1.3.99.31), encoded by VIBHAR_02162.
- all-trans-zeta-carotene + AH2 <-> all-trans-phytofluene + an oxidized electron acceptor in the intracellular. 15-cis-phytoene:acceptor oxidoreductase (EC 1.3.5.5, 1.3.99.-, 1.3.99.28, 1.3.99.29, 1.3.99.30, 1.3.99.31), encoded by VIBHAR_02162.
- 2 H2O + lycopene + an oxidized electron acceptor <-> AH2 + dioxygen + neurosporene in the intracellular. Neurosporene, hydrogen-donor:oxygen oxidoreductase (EC 1.3.5.6, 1.3.99.26, 1.3.99.30, 1.3.99.31), encoded by VIBHAR_02162.
- 2 H2O + an oxidized electron acceptor + neurosporene <-> all-trans-zeta-carotene + AH2 + dioxygen in the intracellular. zeta-Carotene, hydrogen-donor:oxygen oxidoreductase (EC 1.3.5.6, 1.3.99.26, 1.3.99.28, 1.3.99.30, 1.3.99.31), encoded by VIBHAR_02162.

Subsystem: Carotenoid biosynthesis